universe_draft (cdanielmachado/carveme): Tyrosine metabolism
Organism: an organism or community that the file does not name
110 reactions.
The model file names no subsystems; reactions are grouped by the subsystem or pathway that their identifiers have in BiGG, VMH, KEGG or MetaCyc, so a group may be only a fragment of its pathway.

reaction | equation | compartment | EC | gene rule | PMID
4C2HM6SADH: 4 carboxy 2 hydroxymuconate 6 semialdehyde dehydrogenase | H2O + NAD+ + 2-Hydroxy-5-carboxymethylmuconate-Semialdehyde <=> 2 H+ + NADH + 5-Carboxymethyl-2-hydroxymuconate | cytosol | 1.2.1.60 | - | -
5CM2HMUDI: 5 carboxymethyl 2 hydroxymuconate delta isomerase | 5-Carboxymethyl-2-hydroxymuconate <=> 5-Carboxy-2-oxohept-3-enedioate | cytosol | 5.3.3.10 | - | -
5C2O3EDDC: 5 carboxy 2 oxohept 3 enedioate decarboxylation | H+ + 5-Carboxy-2-oxohept-3-enedioate <=> CO2 + 2-Hydroxyhepta-2-4-dienedioate | cytosol | - | - | -
HHDDI: 2-hydroxyhepta-2,4-diene-1,7-dioate isomerase | 2-Hydroxyhepta-2-4-dienedioate <=> 2-Oxohept-3-ene-1,7-dioate | cytosol | - | - | -
OHEDH: 2-oxo-hept-3-ene-1,7-dioate hydratase | H2O + 2-Oxohept-3-ene-1,7-dioate <=> 2,4-Dihydroxyhept-2-enedioate | cytosol | 4.2.1.- | - | -
FUMAH: Fumarylpyruvate hydrolase | H2O + 3-Fumarylpyruvate <=> Fumarate + H+ + Pyruvate | cytosol | 3.7.1.20, 3.7.1.5 | - | -
FUMAC: Fumarylacetoacetase | H2O + 4 Fumarylacetoacetate <=> Acetoacetate + Fumarate + H+ | cytosol | 3.7.1.2 | - | -
RE1919C: RE1919 | Pyruvate + Dopamine <=> H2O + Salsolinol 1-carboxylate | cytosol | - | - | -
RE1920C: RE1920 | S-Adenosyl-L-methionine + Salsolinol 1-carboxylate <=> S-Adenosyl-L-homocysteine + H+ + Salsoline-1-carboxylate | cytosol | - | - | -
34DHPHAMT: 3,4-Dihydroxyphenylacetate:amet O-methyltransferase | S-Adenosyl-L-methionine + 3-4-Dihydroxyphenylacetate <=> S-Adenosyl-L-homocysteine + H+ + Homoval c | cytosol | 2.1.1.6 | - | -
DOPAMT: Dopamine:amet O-methyltransferase | S-Adenosyl-L-methionine + Dopamine <=> S-Adenosyl-L-homocysteine + H+ + 3moxtyr c | cytosol | 2.1.1.6 | - | -
3MOXTYROX: 3-Methoxytyramine:oxygen oxidoreductase (deaminating) | H2O + O2 + 3moxtyr c <=> Hydrogen peroxide + Ammonium + 3mox4hpac c | cytosol | 1.4.3.4 | - | -
3M4HDXPAC: 3-Methoxy-4-hydroxyphenylacetaldehyde:NAD+ oxidoreductase | H2O + NAD+ + 3mox4hpac c <=> 2 H+ + NADH + Homoval c | cytosol | 1.2.1.5 | - | -
RE1925C: RE1925 | Acetaldehyde + 3moxtyr c <=> H2O + N-methylsalsolinol | cytosol | - | - | -
RE1923C: RE1923 | S-Adenosyl-L-methionine + (-)-Salsolinol <=> S-Adenosyl-L-homocysteine + H+ + N-methylsalsolinol | cytosol | - | - | -
NORANMT: Noradrenaline N-methyltransferase | S-Adenosyl-L-methionine + Nrpphr c <=> S-Adenosyl-L-homocysteine + H+ + Adrnl c | cytosol | 2.1.1.28 | - | -
41R1H2MAE12BOOX: 4-[(1R)-1-Hydroxy-2-(methylamino)ethyl]-1,2-benzenediol:oxygen oxidoreductase(deaminating)(flavin-containing) | H2O + O2 + Adrnl c <=> Hydrogen peroxide + 3,4-Dihydroxymandelaldehyde + Mma c | cytosol | 1.4.3.4 | - | -
34DHOXPEGOX: 3,4-Dihydroxyphenylethyleneglycol NAD+ oxidoreductase | H+ + NADH + 3,4-Dihydroxymandelaldehyde <=> NAD+ + 3,4-Dihydroxyphenylethyleneglycol | cytosol | 1.1.1.1 | - | -
34DHXMANDACOX: 3,4-Dihydroxymandelaldehyde:NAD+ oxidoreductase | H2O + NAD+ + 3,4-Dihydroxymandelaldehyde <=> 2 H+ + NADH + 34dhoxmand c | cytosol | 1.2.1.5 | - | -
34DHXMANDACOX_NADP: 34DHXMANDACOX LPAREN NADP RPAREN | H2O + NADP+ + 3,4-Dihydroxymandelaldehyde <=> 2 H+ + NADPH + 34dhoxmand c | cytosol | 1.2.1.5 | - | -
41R2A1H12BOOX: 4-[(1R)-2-Amino-1-hydroxyethyl]-1,2-benzenediol:oxygen oxidoreductase(deaminating)(flavin-containing) | H2O + O2 + Nrpphr c <=> Hydrogen peroxide + Ammonium + 3,4-Dihydroxymandelaldehyde | cytosol | 1.4.3.4 | - | -
MAOX: Methylamine:oxygen oxidoreductase (deaminating) (copper-containing) | H2O + O2 + Mma c <=> Formaldehyde + Hydrogen peroxide + Ammonium | cytosol | 1.4.3.6 | - | -
FALDH: Formaldehyde dehydrogenase | Formaldehyde + Reduced glutathione + NAD+ <=> S-Formylglutathione + H+ + NADH | cytosol | 1.1.1.284, 1.2.1.1 | - | -
RE2130C: RE2130 | Formaldehyde + Dopamine <=> H2O + 6,7-dihydroxy-1,2,3,4-tetrahydroisoquinoline | cytosol | - | - | -
RE2131C: RE2131 | Formaldehyde + Adrnl c <=> H+ + H2O + N-methyl-4,6,7-trihydroxy-1,2,3,4-tetrahydroisoquinoline | cytosol | - | - | -
RE2132C: RE2132 | Formaldehyde + Nrpphr c <=> H2O + 4,6,7-trihydroxy-1,2,3,4-tetrahydroisoquinoline | cytosol | - | - | -
RN0013C: RN0013 | Adrnl c <=> 5 H+ + Adrenochrome | cytosol | - | - | -
RE2520C: RE2520 | NADPH + 2 Adrenochrome <=> H+ + NADP+ + 2 Adrenochrome o-semiquinone | cytosol | - | - | -
RE2522C: RE2522 | Reduced glutathione + Adrenochrome <=> 5-S-glutathionyl-adrenochrome hydroquinone | cytosol | - | - | -
SALMCOM2: S-Adenosyl-L-methionine:catechol O-methyltransferase | S-Adenosyl-L-methionine + Adrnl c <=> S-Adenosyl-L-homocysteine + H+ + Mepi c | cytosol | 2.1.1.6 | - | -
RE1922C: RE1922 | S-Adenosyl-L-methionine + (-)-Salsolinol <=> S-Adenosyl-L-homocysteine + H+ + (-)-Salsoline | cytosol | - | - | -
RE2122C: RE2122 | S-Adenosyl-L-methionine + 34dhphe c <=> S-Adenosyl-L-homocysteine + H+ + 3-O-methyldopa | cytosol | - | - | -
RE2124C: RE2124 | S-Adenosyl-L-methionine + Tyramine <=> S-Adenosyl-L-homocysteine + H+ + N-methyltyraminium | cytosol | 2.1.1.27 | - | -
RE2384C: RE2384 | S-Adenosyl-L-methionine + (-)-Salsolinol <=> S-Adenosyl-L-homocysteine + H+ + (R)-1,2-dimethyl-5,6-dihydroxy-tetrahydroisoquinoline | cytosol | - | - | -
SALMCOM: S-Adenosyl-L-methionine:catechol O-methyltransferase | S-Adenosyl-L-methionine + Nrpphr c <=> S-Adenosyl-L-homocysteine + H+ + Normete L c | cytosol | 2.1.1.6 | - | -
MAOLNOR: Monoamine oxidase (L-Normetanephrine) | H2O + O2 + Normete L c <=> Hydrogen peroxide + Ammonium + 3m4hpga c | cytosol | 1.4.3.4 | - | -
3MOX4HOXPGALDOX: 3-Methoxy-4-hydroxyphenylglycolaldehyde:NAD+ oxidoreductase | H2O + NAD+ + 3m4hpga c <=> 2 H+ + NADH + 3mox4hoxm c | cytosol | 1.2.1.5 | - | -
3MOX4HOXPGALDOX_NADP: 3MOX4HOXPGALDOX LPAREN NADP RPAREN | H2O + NADP+ + 3m4hpga c <=> 2 H+ + NADPH + 3mox4hoxm c | cytosol | 1.2.1.5 | - | -
RE1921C: RE1921 | Salsolinol 1-carboxylate <=> CO2 + 2 H+ + 1,2-dehydrosalsolinol | cytosol | - | - | -
H2O2syn: Hydrogen peroxide synthesis (NADPH dependent) | H+ + NADPH + O2 <=> Hydrogen peroxide + NADP+ | cytosol | 1.6.3.1 | - | -
MAAIn: Maleylacetoacetate isomerase, nucleus | 4 Maleylacetoacetate <=> 4 Fumarylacetoacetate | nucleus | 5.2.1.2 | - | -
RE0918C: RE0918 | H2O + 3'-monoiodo-L-thyronine 4'-O-sulfate <=> H+ + Sulfate + 3'-monoiodo-L-thyronine | cytosol | - | - | -
RE0908C: RE0908 | H2O + 3,3'-diiodo-L-thyronine 4'-O-sulfate <=> H+ + Sulfate + 3,3'-diiodo-L-thyronine | cytosol | - | - | -
RE0912C: RE0912 | 3'-Phosphoadenylyl sulfate + 3,3'-diiodo-L-thyronine <=> H+ + Adenosine 3',5'-bisphosphate + 3,3'-diiodo-L-thyronine 4'-O-sulfate | cytosol | - | - | -
DOPASULT: Dopamine Sulfotransferase | 3'-Phosphoadenylyl sulfate + Dopamine <=> H+ + Adenosine 3',5'-bisphosphate + Dopasf c | cytosol | 2.8.2.1 | - | -
NRPPHRSULT: Norepinephrine Sulfotransferase | 3'-Phosphoadenylyl sulfate + Nrpphr c <=> H+ + Adenosine 3',5'-bisphosphate + Nrpphrsf c | cytosol | - | - | -
TRIODTHYSULT: Triiodothyronine Sulfotransferase | 3'-Phosphoadenylyl sulfate + Triodthy c <=> H+ + Adenosine 3',5'-bisphosphate + Triodthysuf c | cytosol | 2.8.2.1 | - | -
TYMSULT: Tyramine Sulfotransferase | 3'-Phosphoadenylyl sulfate + Tyramine <=> H+ + Adenosine 3',5'-bisphosphate + Tymsf c | cytosol | - | - | -
RE0919R: RE0919 | UDP-D-glucuronate + 3',5'-diiodo-L-thyronine <=> H+ + UDP + 3',5'-diiodo-L-thyronine-beta-D-glucuronoside | endoplasmic reticulum | - | - | -
RE0920R: RE0920 | UDP-D-glucuronate + Thyox L c <=> H+ + UDP + 3,5,3',5'-tetraiodo-L-thyronine-beta-D-glucuronoside | endoplasmic reticulum | - | - | -
RE0921R: RE0921 | UDP-D-glucuronate + 3,3',5' - triiodothyronine <=> H+ + UDP + 3,3',5'-triiodo-L-thyronine-beta-D-glucuronoside | endoplasmic reticulum | - | - | -
RE0922R: RE0922 | UDP-D-glucuronate + Triodthy c <=> H+ + UDP + 3,5,3'-triiodo-L-thyronine-beta-D-glucuronoside | endoplasmic reticulum | - | - | -
RE0923R: RE0923 | UDP-D-glucuronate + 3,3'-diiodo-L-thyronine <=> H+ + UDP + 3,3'-diiodo-L-thyronine-beta-D-glucuronoside | endoplasmic reticulum | - | - | -
RE0924R: RE0924 | UDP-D-glucuronate + 3,5,3',5'-tetraiodothyroacetate <=> H+ + UDP + 3,5,3',5'-tetraiodothyroacetate-beta-D-glucuronoside | endoplasmic reticulum | - | - | -
RE0925R: RE0925 | UDP-D-glucuronate + 3,3',5'-triiodothyroacetate <=> H+ + UDP + 3,3',5'-triiodothyroacetate-beta-D-glucuronoside | endoplasmic reticulum | - | - | -
RE0927R: RE0927 | UDP-D-glucuronate + 3,5,3'-triiodothyroacetate <=> H+ + UDP + 3,5,3'-triiodothyroacetate-beta-D-glucuronoside | endoplasmic reticulum | - | - | -
RE0928R: RE0928 | UDP-D-glucuronate + 3',5'-diiodothyroacetate <=> H+ + UDP + 3',5'-diiodothyroacetate-beta-D-glucuronoside | endoplasmic reticulum | - | - | -
RE1651C: RE1651 | H+ + NADPH + 2 Dopaminochrome <=> NADP+ + 2 Aminochrome o-semiquinone | cytosol | - | - | -
RE1916X: RE1916 | Reduced glutathione + Dopaqn c <=> 5-S-glutathionyl-L-DOPA | peroxisome/glyoxysome | - | - | -
RE2521C: RE2521 | NADPH + 2 Noradrenochrome <=> H+ + NADP+ + 2 Noradrenochrome o-semiquinone | cytosol | - | - | -
RE2522X: RE2522 | Reduced glutathione + Adrenochrome <=> 5-S-glutathionyl-adrenochrome hydroquinone | peroxisome/glyoxysome | - | - | -
RE2523C: RE2523 | Reduced glutathione + Noradrenochrome <=> 5-S-glutathionyl-noradrenochrome hydroquinone | cytosol | - | - | -
RE2523X: RE2523 | Reduced glutathione + Noradrenochrome <=> 5-S-glutathionyl-noradrenochrome hydroquinone | peroxisome/glyoxysome | - | - | -
RE2524X: RE2524 | Reduced glutathione + L dpchrm c <=> 5-S-glutathionyl-dopachrome hydroquinone | peroxisome/glyoxysome | - | - | -
RE2525C: RE2525 | Reduced glutathione + Dopaminochrome <=> 5-S-glutathionyl-aminochrome reduced | cytosol | - | - | -
RE2525X: RE2525 | Reduced glutathione + Dopaminochrome <=> 5-S-glutathionyl-aminochrome reduced | peroxisome/glyoxysome | - | - | -
RE3095L: RE3095 | Hydrogen peroxide + Dopamine <=> 2 H2O + Dopamine o-quinone | lysosome | - | - | -
RE3095X: RE3095 | Hydrogen peroxide + Dopamine <=> 2 H2O + Dopamine o-quinone | peroxisome/glyoxysome | - | - | -
RE2296X: RE2296 | Reduced glutathione + Dopamine o-quinone <=> 5-S-glutathionyl-dopamine | peroxisome/glyoxysome | - | - | -
RE3233C: RE3233 | O2 + Hordenine <=> H2O + N,N-dimethyldopaminequinone | cytosol | - | - | -
RE3263C: RE3263 | N,N-dimethyldopaminequinone <=> 2 H+ + N,N-dimethylindoliumolate | cytosol | - | - | -
RE3233G: RE3233 | Hordenine + O2 <=> H2O + N,N-dimethyldopaminequinone | golgi apparatus | - | - | -
RE3233L: RE3233 | O2 + Hordenine <=> H2O + N,N-dimethyldopaminequinone | lysosome | - | - | -
RN0014R: RN0014 | Nrpphr c <=> 5 H+ + Noradrenochrome | endoplasmic reticulum | - | - | -
TYR3MO2: Tyrosine 3-monooxygenase | O2 + L-Tyrosine + Tetrahydrobiopterin <=> 34dhphe c + Thbpt4acam c | cytosol | - | - | -
3HLYTCL: 3-Hydroxy-L-tyrosine carboxy-lyase | H+ + 34dhphe c <=> CO2 + Dopamine | cytosol | 4.1.1.28 | - | -
42A12BOOX: 4-(2-Aminoethyl)-1,2-benzenediol:oxygen oxidoreductase(deaminating)(flavin-containing) | H2O + O2 + Dopamine <=> Hydrogen peroxide + Ammonium + 3,4-Dihydroxyphenylacetaldehyde | cytosol | 1.4.99.4 | - | -
34DHPLACOX_NADP: 34DHPLACOX LPAREN NADP RPAREN | H2O + NADP+ + 3,4-Dihydroxyphenylacetaldehyde <=> 2 H+ + NADPH + 3-4-Dihydroxyphenylacetate | cytosol | 1.2.1.5 | - | -
RE1927C: RE1927 | 3,4-Dihydroxyphenylacetaldehyde + Dopamine <=> H2O + (R,S)-Norlaudanosoline | cytosol | - | - | -
DOPABMO: Dopamine beta-monooxygenase | O2 + L-Ascorbate + Dopamine <=> H2O + Dhdascb c + Nrpphr c | cytosol | 1.14.17.1 | - | -
RE1918C: RE1918 | Acetaldehyde + Dopamine <=> H2O + (-)-Salsolinol | cytosol | - | - | -
RE3095C: RE3095 | Hydrogen peroxide + Dopamine <=> 2 H2O + Dopamine o-quinone | cytosol | - | - | -
RE2296C: RE2296 | Reduced glutathione + Dopamine o-quinone <=> 5-S-glutathionyl-dopamine | cytosol | - | - | -
TYRDOPO: Tyrosine:dopa oxidase | O2 + 2 L-Tyrosine <=> 2 34dhphe c | cytosol | 1.14.18.1 | - | -
TYRDOPO3: Tyrosine:dopa oxidase (dopaquinone producing 2) | O2 + 2 34dhphe c <=> 2 H2O + 2 Dopaqn c | cytosol | 1.14.18.1 | - | -
DOPAQNISO1: Dopaquinone isomerase 1 | Dopaqn c <=> H+ + 2c23dh56dhoxin c | cytosol | - | - | -
DOPACHRMISO: L-dopachrome isomerase 1 | O2 + 2 2c23dh56dhoxin c <=> 2 H2O + 2 L dpchrm c | cytosol | - | - | -
DCT: Dopachrome tautomerase | L dpchrm c <=> 56dihindlcrbxlt c | cytosol | 5.3.3.12 | - | -
RE3201C: RE3201 | O2 + 56dihindlcrbxlt c <=> Hydrogen peroxide + 5,6-indolequinone-2-carboxylate | cytosol | - | - | -
TYRASE | 56dihindlcrbxlt c <=> Melanin c | cytosol | - | - | -
TYRASE2: Tyrosinase 2 | O2 + 2 56dihindlcrbxlt c <=> 2 H2O + 2 5,6-Indolequinone-2-carboxylic acid | cytosol | - | - | -
RE1653C: RE1653 | NADPH + 2 L dpchrm c <=> H+ + NADP+ + 2 Dopachrome o-semiquinone | cytosol | - | - | -
RE2524C: RE2524 | Reduced glutathione + L dpchrm c <=> 5-S-glutathionyl-dopachrome hydroquinone | cytosol | - | - | -
RE3198C: RE3198 | H+ + NADH + L dpchrm c <=> NAD+ + 2c23dh56dhoxin c | cytosol | - | - | -
RE1916C: RE1916 | Reduced glutathione + Dopaqn c <=> 5-S-glutathionyl-L-DOPA | cytosol | - | - | -
TYRCBOX: L-Tyrosine carboxy-lyase | H+ + L-Tyrosine <=> CO2 + Tyramine | cytosol | 4.1.1.28 | - | -
TYROXDAc: Tyramine:oxygen oxidoreductase(deaminating)(flavin-containing) (cytosol) | H2O + O2 + Tyramine <=> Hydrogen peroxide + Ammonium + 4-Hydroxyphenylacetaldehyde | cytosol | 1.4.99.4 | - | -
4HOXPACDOX_NADP: 4HOXPACDOX LPAREN NADP RPAREN | H2O + NADP+ + 4-Hydroxyphenylacetaldehyde <=> 2 H+ + NADPH + 4-Hydroxyphenylacetate | cytosol | 1.2.1.5 | - | -
RE2049C: RE2049 | Nitrite + 4-Hydroxyphenylacetate <=> 2 H+ + 4-hydroxy-3-nitrophenylacetate | cytosol | - | - | -
TYROX: L-Tyrosine oxidase | H2O + O2 + L-Tyrosine <=> 3-(4-Hydroxyphenyl)pyruvate + Hydrogen peroxide + Ammonium | cytosol | 1.4.3.2 | - | -
34HPPOR: 4 Hydroxyphenylpyruvateoxygen oxidoreductase | 3-(4-Hydroxyphenyl)pyruvate + O2 <=> CO2 + Homogentisate | cytosol | 1.13.11.27 | - | -
HGNTOR: Homogentisateoxygen 1 2 oxidoreductase  decyclizing | O2 + Homogentisate <=> H+ + 4 Maleylacetoacetate | cytosol | 1.13.11.5 | - | -
MACACI: Maleylacetoacetate isomerase | 4 Maleylacetoacetate <=> 4 Fumarylacetoacetate | cytosol | 5.2.1.2 | - | -
34HPPYRI: 3-(4-Hydroxyphenyl)pyruvate keto-enol-isomerase | 3-(4-Hydroxyphenyl)pyruvate <=> 2-Hydroxy-3-(4-hydroxyphenyl)propenoate | cytosol | 5.3.2.1, 5.3.2.6 | - | -
TYRTAim: Tyrosine transaminase  irreversible  mitochondrial | 3-(4-Hydroxyphenyl)pyruvate + L-Glutamate <=> 2-Oxoglutarate + L-Tyrosine | mitochondria | 2.6.1.1, 2.6.1.5, 2.6.1.57 | - | -
IDHPOXOX2b: Iodide:hydrogen-peroxide oxidoreductase 2 | 3ityr L c + Iodine c <=> H+ + 35diotyr c + I c | cytosol | 1.11.1.8 | - | -
IDHPOXOX3: Iodide:hydrogen-peroxide oxidoreductase 3 | Hydrogen peroxide + 35diotyr c + 3ityr L c <=> 2 H2O + 2amac c + Triodthy c | cytosol | 1.11.1.8 | - | -
IDHPOXOX4: Iodide:hydrogen-peroxide oxidoreductase 4 | Hydrogen peroxide + 2 35diotyr c <=> 2 H2O + 2amac c + Thyox L c | cytosol | 1.11.1.8 | - | -
IDHPOXOXb: Iodide:hydrogen-peroxide oxidoreductase | L-Tyrosine + Iodine c <=> H+ + 3ityr L c + I c | cytosol | 1.11.1.8 | - | -
THYPX: Thyroid peroxidase | 2 H+ + Hydrogen peroxide + 2 I c <=> 2 H2O + Iodine c | cytosol | 1.11.1.8 | - | -